Path2Models BMID000000141341: Aflatoxin biosynthesis
Organism: Bordetella parapertussis (strain 12822 / ATCC BAA-587 / NCTC 13253)
1 reaction and 6 genes.
The model assigns no subsystems; reactions are grouped by the KEGG pathway of their KEGG reaction, so a group may be only a fragment of its pathway. Arrows are two-way because the pipeline did not curate directions.

reaction | equation | compartment | EC | gene rule | PMID
Acetyl-CoA:carbon-dioxide ligase (ADP-forming) | H(+) + malonyl-CoA(5-) + ADP + phosphate ⇌ acetyl-CoA(4-) + ATP + bicarbonate | intracellular | 6.4.1.2 | BPP2169 or BPP2175 or BPP2285 or BPP3321 or BPP3916 or BPP3917 | -

Genes: BPP2169, BPP2175, BPP2285, BPP3321, BPP3916, BPP3917